Recon3_3 (opencobra/COBRA.papers): Blood Group Biosynthesis
Organism: Homo sapiens
46 reactions and 11 genes.
The model file names no subsystems; reactions are grouped by the subsystem or pathway that their identifiers have in BiGG, VMH, KEGG or MetaCyc, so a group may be only a fragment of its pathway.

1. UDP-GlcNac:Betagal Beta-1, 3-N-Acetylglucosaminyltransferase 5
   Galactosyl Glucosyl Ceramide + Uridine-5'-Diphosphate-N-Acetyl-Alpha-D-Glucosamine → Proton + Uridine Diphosphate + Lactotriaosylceramide  (Golgi apparatus)
   Genes: B3GNT5

2. Beta Galactosyltransferase, EC 2.4.1.86
   Uridine-5'-Diphosphate-D-Galactose + Lactotriaosylceramide → Proton + Uridine Diphosphate + D-Glucosylceramide  (Golgi apparatus)
   Note: general reaction - no gene association get NJ

3. Galactoside 2-Alpha-L-Fucosyltransferase 1, EC 2.4.1.69
   D-Glucosylceramide + Guanosine-5'-Diphosphate-L-Fucose → Proton + Type Ih Glycolipid + Guanosine-5'-Diphosphate  (Golgi apparatus)
   Genes: FUT1
   Evidence: PMID 2118655

4. Abo Blood Group (Transferase A, Alpha 1-3-N-Acetylgalactosaminyltransferase, EC 2.6.1.39
   Type Ih Glycolipid + Uridine-5'-Diphosphate-N-Acetyl-D-Galactosamine → Proton + Uridine Diphosphate + Type Ia Glycolipid  (Golgi apparatus)
   Genes: ABO
   Evidence: PMID 11421346, 12198488, 2121736

5. Fucosyltransferase 3 (Galactoside 3 (4)-L-Fucosyltransferase, Lewis Blood Group Included) 1, EC 2.4.1.65
   Type Ia Glycolipid + Guanosine-5'-Diphosphate-L-Fucose → Proton + Guanosine-5'-Diphosphate + (Gal)2 (GalNac)1 (Glc)1 (GlcNac)1 (LFuc)2 (Cer)1  (Golgi apparatus)
   Genes: FUT3
   Evidence: PMID 12424536, 12493760, 1977660

6. Abo Blood Group (Transferase A, Alpha 1-3-N-Acetylgalactosaminyltransferase
   Uridine-5'-Diphosphate-D-Galactose + Type Ih Glycolipid → Proton + Uridine Diphosphate + Gal-Alpha1->3(Fuc-Alpha1->2)Gal-Beta1->3GlcNac-Beta1->3LacCer  (Golgi apparatus)
   Genes: ABO
   Evidence: PMID 11421346, 12198488, 2121736

7. Fucosyltransferase 3 (Galactoside 3 (4)-L-Fucosyltransferase, Lewis Blood Group Included) 1, EC 2.4.1.65
   Gal-Alpha1->3(Fuc-Alpha1->2)Gal-Beta1->3GlcNac-Beta1->3LacCer + Guanosine-5'-Diphosphate-L-Fucose → Proton + Guanosine-5'-Diphosphate + (Gal)3 (Glc)1 (GlcNac)1 (LFuc)2 (Cer)1  (Golgi apparatus)
   Genes: FUT3
   Evidence: PMID 12424536, 12493760, 1977660

8. Fucosyltransferase 3 (Galactoside 3 (4)-L-Fucosyltransferase, Lewis Blood Group Included) 1, EC 2.4.1.65
   Type Ih Glycolipid + Guanosine-5'-Diphosphate-L-Fucose → Proton + Guanosine-5'-Diphosphate + Leb Glycolipid  (Golgi apparatus)
   Genes: FUT3
   Evidence: PMID 12424536, 12493760, 1977660

9. Fucosyltransferase 3 (Galactoside 3 (4)-L-Fucosyltransferase, Lewis Blood Group Included) 1, EC 2.4.1.65
   D-Glucosylceramide + Guanosine-5'-Diphosphate-L-Fucose → Proton + Guanosine-5'-Diphosphate + Lea Glycolipid  (Golgi apparatus)
   Genes: FUT3
   Evidence: PMID 12424536, 12493760, 1977660

10. St3 Beta-Galactoside Alpha-2, 3-Sialyltransferase 3, EC 2.4.99.6
   D-Glucosylceramide + Cytidine-5'-Monophosphate-N-Acetyl-Beta-Neuraminate → Proton + Cytidine 5'-Monophosphate + (Gal)3 (Glc)1 (GlcNac)1 (Cer)1  (Golgi apparatus)
   Genes: ST3GAL3 or ST3GAL3 or ST3GAL3 or ST3GAL3 or ST3GAL3 or ST3GAL3 or ST3GAL3 or ST3GAL3 or ST3GAL3 or ST3GAL3 or ST3GAL3
   Evidence: PMID 8333853

11. Fucosyltransferase 3 (Galactoside 3 (4)-L-Fucosyltransferase, Lewis Blood Group Included) 1, EC 2.4.1.65
   Guanosine-5'-Diphosphate-L-Fucose + (Gal)3 (Glc)1 (GlcNac)1 (Cer)1 → Proton + Guanosine-5'-Diphosphate + Iv3-A-Neu5Ac,Iii4-A-Fuc-Lc4Cer  (Golgi apparatus)
   Genes: FUT3
   Evidence: PMID 12424536, 12493760, 1977660

12. UDP-GlcNac:Betagal Beta-1, 3-N-Acetylglucosaminyltransferase 3, Golgi Apparatus
   Uridine-5'-Diphosphate-D-Galactose + Lactotriaosylceramide → Proton + Uridine Diphosphate + Lactoneotetraosylceramide  (Golgi apparatus)
   Genes: B3GNT3
   Evidence: PMID 10072769

13. UDP-GlcNac:Betagal Beta-1, 3-N-Acetylglucosaminyltransferase 1, EC 2.4.1.62
   Uridine-5'-Diphosphate-N-Acetyl-Alpha-D-Glucosamine + Lactoneotetraosylceramide → Proton + Uridine Diphosphate + N-Acetyl-D-Glucosaminyl-1,3-Beta-D-Galactosyl-1,4-N-Acetyl-Beta-D-Glucosaminyl-1,3-Beta-D-Galactosyl-1,4-Beta-D-Glucosylceramide  (Golgi apparatus)
   Genes: B3GNT2
   Evidence: PMID 12855703

14. UDP-GlcNac:Betagal Beta-1, 3-N-Acetylglucosaminyltransferase 3, Golgi Apparatus
   Uridine-5'-Diphosphate-D-Galactose + N-Acetyl-D-Glucosaminyl-1,3-Beta-D-Galactosyl-1,4-N-Acetyl-Beta-D-Glucosaminyl-1,3-Beta-D-Galactosyl-1,4-Beta-D-Glucosylceramide → Proton + Uridine Diphosphate + Nlc6Cer  (Golgi apparatus)
   Genes: B3GNT3
   Evidence: PMID 10072769

15. UDP-GlcNac:Betagal Beta-1, 3-N-Acetylglucosaminyltransferase 1, EC 2.4.1.62
   Uridine-5'-Diphosphate-N-Acetyl-Alpha-D-Glucosamine + Nlc6Cer → Proton + Uridine Diphosphate + Nlc7Cer  (Golgi apparatus)
   Genes: B3GNT2 or B3GNT2
   Evidence: PMID 12855703

16. UDP-GlcNac:Betagal Beta-1, 3-N-Acetylglucosaminyltransferase 3, Golgi Apparatus
   Uridine-5'-Diphosphate-D-Galactose + Nlc7Cer → Proton + Uridine Diphosphate + Nlc8Cer  (Golgi apparatus)
   Genes: B3GNT3
   Evidence: PMID 10072769

17. Alpha- (1, 3)-Fucosyltransferase, EC 2.4.1.152
   Nlc8Cer + Guanosine-5'-Diphosphate-L-Fucose → Proton + Guanosine-5'-Diphosphate + (Gal)4 (Glc)1 (GlcNac)3 (LFuc)1 (Cer)1  (Golgi apparatus)
   Genes: FUT9
   Evidence: PMID 10386598

18. Alpha- (1, 3)-Fucosyltransferase, EC 2.4.1.152
   Guanosine-5'-Diphosphate-L-Fucose + (Gal)4 (Glc)1 (GlcNac)3 (LFuc)1 (Cer)1 → Proton + Guanosine-5'-Diphosphate + (Gal)4 (Glc)1 (GlcNac)3 (LFuc)2 (Cer)1  (Golgi apparatus)
   Genes: FUT9
   Evidence: PMID 10386598

19. Alpha- (1, 3)-Fucosyltransferase, EC 2.4.1.152
   Guanosine-5'-Diphosphate-L-Fucose + (Gal)4 (Glc)1 (GlcNac)3 (LFuc)2 (Cer)1 → Proton + Guanosine-5'-Diphosphate + (Gal)4 (Glc)1 (GlcNac)3 (LFuc)3 (Cer)1  (Golgi apparatus)
   Genes: FUT9
   Evidence: PMID 10386598

20. Galactoside 2-Alpha-L-Fucosyltransferase 1, EC 2.4.1.69
   Nlc6Cer + Guanosine-5'-Diphosphate-L-Fucose → Proton + Vi2Fuc-Nlc6 + Guanosine-5'-Diphosphate  (Golgi apparatus)
   Genes: FUT1
   Evidence: PMID 2118655

21. Abo Blood Group (Transferase A, Alpha 1-3-N-Acetylgalactosaminyltransferase
   Uridine-5'-Diphosphate-N-Acetyl-D-Galactosamine + Vi2Fuc-Nlc6 → Proton + Uridine Diphosphate + (Gal)3 (GalNac)1 (Glc)1 (GlcNac)2 (LFuc)1 (Cer)1  (Golgi apparatus)
   Genes: ABO
   Evidence: PMID 11421346, 12198488, 2121736

22. UDP-GlcNac:Betagal Beta-1, 3-N-Acetylglucosaminyltransferase 3, Golgi Apparatus
   Uridine-5'-Diphosphate-D-Galactose + (Gal)3 (GalNac)1 (Glc)1 (GlcNac)2 (LFuc)1 (Cer)1 → Proton + Uridine Diphosphate + (Gal)4 (GalNac)1 (Glc)1 (GlcNac)2 (LFuc)1 (Cer)1  (Golgi apparatus)
   Genes: B3GNT3
   Evidence: PMID 10072769

23. Galactoside 2-Alpha-L-Fucosyltransferase 1, EC 2.4.1.69
   (Gal)4 (GalNac)1 (Glc)1 (GlcNac)2 (LFuc)1 (Cer)1 + Guanosine-5'-Diphosphate-L-Fucose → Proton + (Gal)4 (GalNac)1 (Glc)1 (GlcNac)2 (LFuc)2 (Cer)1 + Guanosine-5'-Diphosphate  (Golgi apparatus)
   Genes: FUT1
   Evidence: PMID 2118655

24. Abo Blood Group (Transferase A, Alpha 1-3-N-Acetylgalactosaminyltransferase
   Uridine-5'-Diphosphate-N-Acetyl-D-Galactosamine + (Gal)4 (GalNac)1 (Glc)1 (GlcNac)2 (LFuc)2 (Cer)1 → Proton + Uridine Diphosphate + Type Iiiab  (Golgi apparatus)
   Genes: ABO
   Evidence: PMID 11421346, 12198488, 2121736

25. Abo Blood Group (Transferase A, Alpha 1-3-N-Acetylgalactosaminyltransferase
   Uridine-5'-Diphosphate-D-Galactose + Vi2Fuc-Nlc6 → Proton + Uridine Diphosphate + (Gal)4 (Glc)1 (GlcNac)2 (LFuc)1 (Cer)1  (Golgi apparatus)
   Genes: ABO
   Evidence: PMID 11421346, 12198488, 2121736

26. Alpha- (1, 3)-Fucosyltransferase, EC 2.4.1.152
   Vi2Fuc-Nlc6 + Guanosine-5'-Diphosphate-L-Fucose → Proton + Guanosine-5'-Diphosphate + (Gal)3 (Glc)1 (GlcNac)2 (LFuc)2 (Cer)1  (Golgi apparatus)
   Genes: FUT9
   Evidence: PMID 10386598

27. Alpha- (1, 3)-Fucosyltransferase, EC 2.4.1.152
   Guanosine-5'-Diphosphate-L-Fucose + (Gal)3 (Glc)1 (GlcNac)2 (LFuc)2 (Cer)1 → Proton + Guanosine-5'-Diphosphate + (Gal)3 (Glc)1 (GlcNac)2 (LFuc)3 (Cer)1  (Golgi apparatus)
   Genes: FUT9
   Evidence: PMID 10386598

28. Alpha- (1, 3)-Fucosyltransferase, EC 2.4.1.152
   Nlc6Cer + Guanosine-5'-Diphosphate-L-Fucose → Proton + Guanosine-5'-Diphosphate + V3Fuc-Nlc6Cer  (Golgi apparatus)
   Genes: FUT9
   Evidence: PMID 10386598

29. Alpha- (1, 3)-Fucosyltransferase, EC 2.4.1.152
   Guanosine-5'-Diphosphate-L-Fucose + V3Fuc-Nlc6Cer → Proton + Guanosine-5'-Diphosphate + V3Fuc,Iii3Fuc-Nlc6Cer  (Golgi apparatus)
   Genes: FUT9
   Evidence: PMID 10386598

30. Alpha- (1, 3)-Fucosyltransferase, EC 2.4.1.152
   Nlc6Cer + Guanosine-5'-Diphosphate-L-Fucose → Proton + Guanosine-5'-Diphosphate + Iii3Fuc-Nlc6Cer  (Golgi apparatus)
   Genes: FUT9
   Evidence: PMID 10386598

31. N-Acetyllactosaminide Beta-1, 6-N-Acetylglucosaminyl-Transferase, EC 2.4.1.150
   Uridine-5'-Diphosphate-N-Acetyl-Alpha-D-Glucosamine + Nlc6Cer → Proton + Uridine Diphosphate + (Gal)3 (Glc)1 (Glcnac)3 (Cer)1  (Golgi apparatus)
   Genes: GCNT2
   Evidence: PMID 15161861, 8449405

32. UDP-GlcNac:Betagal Beta-1, 3-N-Acetylglucosaminyltransferase 3, Golgi Apparatus
   Uridine-5'-Diphosphate-D-Galactose + (Gal)3 (Glc)1 (Glcnac)3 (Cer)1 → Proton + Uridine Diphosphate + I-Antigen  (Golgi apparatus)
   Genes: B3GNT3
   Evidence: PMID 10072769

33. Galactoside 2-Alpha-L-Fucosyltransferase 1, EC 2.4.1.69
   I-Antigen + 2 Guanosine-5'-Diphosphate-L-Fucose → 2 Proton + (Gal)4 (Glc)1 (GlcNac)3 (LFuc)2 (Cer)1 + 2 Guanosine-5'-Diphosphate  (Golgi apparatus)
   Genes: FUT1
   Evidence: PMID 2118655

34. Abo Blood Group (Transferase A, Alpha 1-3-N-Acetylgalactosaminyltransferase
   2 Uridine-5'-Diphosphate-D-Galactose + (Gal)4 (Glc)1 (GlcNac)3 (LFuc)2 (Cer)1 → 2 Proton + 2 Uridine Diphosphate + (Gal)6 (Glc)1 (GlcNac)3 (LFuc)2 (Cer)1  (Golgi apparatus)
   Genes: ABO
   Evidence: PMID 11421346, 12198488, 2121736

35. Type 2 Lactosamine Alpha-2, 3-Sialyltransferase, EC 2.6.1.44
   Nlc6Cer + Cytidine-5'-Monophosphate-N-Acetyl-Beta-Neuraminate → Proton + Vi3Neuac-Nlc6Cer + Cytidine 5'-Monophosphate  (Golgi apparatus)
   Genes: ST3GAL6
   Evidence: PMID 10206952

36. Galactoside 2-Alpha-L-Fucosyltransferase 1, EC 2.4.1.69
   Lactoneotetraosylceramide + Guanosine-5'-Diphosphate-L-Fucose → Proton + Type Iih Glycolipid + Guanosine-5'-Diphosphate  (Golgi apparatus)
   Genes: FUT1
   Evidence: PMID 2118655

37. Abo Blood Group (Transferase A, Alpha 1-3-N-Acetylgalactosaminyltransferase
   Uridine-5'-Diphosphate-D-Galactose + Type Iih Glycolipid → Proton + Uridine Diphosphate + (Gal)3 (Glc)1 (GlcNac)1 (LFuc)1 (Cer)1  (Golgi apparatus)
   Genes: ABO
   Evidence: PMID 11421346, 12198488, 2121736

38. Abo Blood Group (Transferase A, Alpha 1-3-N-Acetylgalactosaminyltransferase
   Uridine-5'-Diphosphate-N-Acetyl-D-Galactosamine + Type Iih Glycolipid → Proton + Uridine Diphosphate + (Gal)2 (GalNac)1 (Glc)1 (GlcNac)1 (LFuc)1 (Cer)1  (Golgi apparatus)
   Genes: ABO
   Evidence: PMID 11421346, 12198488, 2121736

39. UDP-GlcNac:Betagal Beta-1, 3-N-Acetylglucosaminyltransferase 3, Golgi Apparatus, EC 2.4.1.86
   Uridine-5'-Diphosphate-D-Galactose + (Gal)2 (GalNac)1 (Glc)1 (GlcNac)1 (LFuc)1 (Cer)1 → Proton + Uridine Diphosphate + (Gal)3 (GalNac)1 (Glc)1 (GlcNac)1 (LFuc)1 (Cer)1  (Golgi apparatus)
   Genes: B3GNT3
   Evidence: PMID 10072769

40. Galactoside 2-Alpha-L-Fucosyltransferase 1, EC 2.4.1.69
   (Gal)3 (GalNac)1 (Glc)1 (GlcNac)1 (LFuc)1 (Cer)1 + Guanosine-5'-Diphosphate-L-Fucose → Proton + Type Iiih Glycolipid + Guanosine-5'-Diphosphate  (Golgi apparatus)
   Genes: FUT1
   Evidence: PMID 2118655

41. Abo Blood Group (Transferase A, Alpha 1-3-N-Acetylgalactosaminyltransferase
   Uridine-5'-Diphosphate-N-Acetyl-D-Galactosamine + Type Iiih Glycolipid → Proton + Uridine Diphosphate + Type Iiia Glycolipid  (Golgi apparatus)
   Genes: ABO
   Evidence: PMID 11421346, 12198488, 2121736

42. Alpha- (1, 3)-Fucosyltransferase, EC 2.4.1.152
   Type Iih Glycolipid + Guanosine-5'-Diphosphate-L-Fucose → Proton + Guanosine-5'-Diphosphate + Ley Glycolipid  (Golgi apparatus)
   Genes: FUT9
   Evidence: PMID 10386598

43. Alpha- (1, 3)-Fucosyltransferase, EC 2.4.1.152
   Lactoneotetraosylceramide + Guanosine-5'-Diphosphate-L-Fucose → Proton + Guanosine-5'-Diphosphate + Lacto-N-Fucopentaosyl Iii Ceramide  (Golgi apparatus)
   Genes: FUT9
   Evidence: PMID 10386598

44. Type 2 Lactosamine Alpha-2, 3-Sialyltransferase, EC 2.4.99.10
   Lactoneotetraosylceramide + Cytidine-5'-Monophosphate-N-Acetyl-Beta-Neuraminate → Proton + Cytidine 5'-Monophosphate + Alpha-N-Acetylneuraminyl-2,3-Beta-D-Galactosyl-1,4-N-Acetyl-Beta-D-Glucosaminyl-1,3-Beta-D-Galactosyl-1,4-D-Glucosylceramide  (Golgi apparatus)
   Genes: ST3GAL6
   Evidence: PMID 10206952

45. Alpha- (1, 3)-Fucosyltransferase, EC 2.4.1.152
   Guanosine-5'-Diphosphate-L-Fucose + Alpha-N-Acetylneuraminyl-2,3-Beta-D-Galactosyl-1,4-N-Acetyl-Beta-D-Glucosaminyl-1,3-Beta-D-Galactosyl-1,4-D-Glucosylceramide → Proton + Guanosine-5'-Diphosphate + Iv3-A-Neuac,Iii3-A-Fuc-Nlc4Cer  (Golgi apparatus)
   Genes: FUT9
   Evidence: PMID 10386598

46. Alpha-2, 8-Sialyltransferase 8E, EC 2.4.99.8
   Cytidine-5'-Monophosphate-N-Acetyl-Beta-Neuraminate + Alpha-N-Acetylneuraminyl-2,3-Beta-D-Galactosyl-1,4-N-Acetyl-Beta-D-Glucosaminyl-1,3-Beta-D-Galactosyl-1,4-D-Glucosylceramide → Proton + 3',8'-LD1 + Cytidine 5'-Monophosphate  (Golgi apparatus)
   Genes: ST8SIA5
   Evidence: PMID 9199191

Genes: ABO, B3GNT2, B3GNT3, B3GNT5, FUT1, FUT3, FUT9, GCNT2, ST3GAL3, ST3GAL6, ST8SIA5